One subsystem of v4.1.2 (Halion1/dFBA-Y.lipo), a genome-scale metabolic model of Yarrowia lipolytica: 19 reactions and 11 genes.

reaction | equation | compartment | EC | gene rule | PMID
aldehyde dehydrogenase (acetaldehyde, NADP) | acetaldehyde + H2O + NADP(+) => acetate + 2 H+ + NADPH | cytoplasm | 1.2.1.4 | YALI0C03025g or YALI0D07942g or YALI0E00264g or YALI0F04444g | 15256563
aldehyde dehydrogenase (acetylaldehyde, NAD) | acetaldehyde + H2O + NAD => acetate + 2 H+ + NADH | mitochondrion | 1.2.1.5 | YALI0C03025g or YALI0D07942g or YALI0E00264g or YALI0F04444g | 15256563
aldehyde dehydrogenase (acetylaldehyde, NADP) | acetaldehyde + H2O + NADP(+) => acetate + 2 H+ + NADPH | mitochondrion | 1.2.1.5 | YALI0C03025g or YALI0D07942g or YALI0E00264g or YALI0F04444g | 15256563
aldehyde dehydrogenase (indole-3-acetaldehyde, NAD) | H2O + indol-3-ylacetaldehyde + NAD => 2 H+ + indole-3-acetate + NADH | mitochondrion | 1.2.1.5 | YALI0C03025g or YALI0D07942g or YALI0E00264g or YALI0F04444g | -
aldehyde dehydrogenase (indole-3-acetaldehyde, NADP) | H2O + indol-3-ylacetaldehyde + NADP(+) => 2 H+ + indole-3-acetate + NADPH | cytoplasm | 1.2.1.4 | YALI0C03025g or YALI0D07942g or YALI0E00264g or YALI0F04444g | -
aldehyde dehydrogenase (indole-3-acetaldehyde, NADP) | H2O + indol-3-ylacetaldehyde + NADP(+) => 2 H+ + indole-3-acetate + NADPH | mitochondrion | 1.2.1.5 | YALI0C03025g or YALI0D07942g or YALI0E00264g or YALI0F04444g | 9675847
aldehyde dehydrogenase (phenylacetaldehyde, NAD) | H2O + NAD + phenylacetaldehyde => 2 H+ + NADH + phenylacetic acid | cytoplasm | 1.2.1.3 | YALI0C03025g or YALI0D07942g or YALI0E00264g or YALI0F04444g | 8801420
Aminobutyraldehyde dehydrogenase | 4-aminobutanal + H2O + NAD => gamma-aminobutyrate + 2 H+ + NADH | mitochondrion | 1.2.1.5 | YALI0C03025g or YALI0D07942g or YALI0E00264g or YALI0F04444g | -
poylamine oxidase | H2O + oxygen + N(1)-acetylspermine => hydrogen peroxide + 3-aminopropanal + N(1)-acetylspermidine | cytoplasm | 1.5.3.17 | YALI0B23430g | 12670477
polyamine oxidase | H2O + oxygen + N(1)-acetylspermidine => hydrogen peroxide + 3-aminopropanal + N-acetylputrescine | cytoplasm | 1.5.3.17 | YALI0B23430g | 12670477
aldehyde dehydrogenase (3-aminopropanal, NAD) | H2O + NAD + 3-aminopropanal => beta-alanine + 2 H+ + NADH | cytoplasm | 1.2.1.3 | YALI0C03025g or YALI0D07942g or YALI0E00264g or YALI0F04444g | 12586697
pantothenate synthase | (R)-pantoate + ATP + beta-alanine => (R)-pantothenate + AMP + diphosphate + H+ | cytoplasm | 6.3.2.1 | YALI0B06006g | -
spermidine synthase | putrescine + S-adenosylmethioninamine => 5'-S-methyl-5'-thioadenosine + H+ + spermidine | cytoplasm | 2.5.1.16 | YALI0E04763g or YALI0E33143g | -
spermine synthase | S-adenosylmethioninamine + spermidine => 5'-S-methyl-5'-thioadenosine + H+ + spermine | cytoplasm | 2.5.1.22 | YALI0E04763g or YALI0E33143g | -
poylamine oxidase | H2O + oxygen + spermine => hydrogen peroxide + spermidine + 3-aminopropanal | cytoplasm | 1.5.3.17 | YALI0B23430g | 12670477
acetaldehyde dehydrogenase | acetaldehyde + H2O + NAD => acetate + H+ + NADH | cytoplasm | 1.2.1.3 | YALI0C03025g or YALI0D07942g or YALI0E00264g or YALI0F04444g | -
L-aspartate 1-carboxy-lyase (beta-alanine-forming) | H+ + L-aspartate => beta-alanine + CO2 | cytoplasm | 4.1.1.15 | YALI0F08415g or YALI0C16753g | -
4-aminobutyrate transaminase | 2-oxoglutarate + gamma-aminobutyrate => L-glutamate + succinic semialdehyde | cytoplasm | 2.6.1.19 | YALI0E18238g | 10590462
glutamate decarboxylase | H+ + L-glutamate => CO2 + gamma-aminobutyrate | cytoplasm | 4.1.1.15 | YALI0F08415g | 11031268

Genes: YALI0E18238g, YALI0C03025g, YALI0D07942g, YALI0E00264g, YALI0F04444g, YALI0F08415g, YALI0B06006g, YALI0B23430g, YALI0E04763g, YALI0E33143g, YALI0C16753g

Subsystem: beta-Alanine metabolism